One subsystem of AGORA2 Streptococcus oralis SK610, a genome-scale metabolic model of Streptococcus oralis SK610, version 2.01: 12 reactions and 15 genes.

1. L-arabinitol:NADP oxidoreductase, EC 1.1.1.21
   L-arabinitol + Nicotinamide adenine dinucleotide phosphate ⇌ L-arabinose + proton + Nicotinamide adenine dinucleotide phosphate - reduced  (cytosol)
   Genes: HMPREF1115_RS10325

2. L-arabinose isomerase, EC 5.3.1.4
   L-arabinose ⇌ L-Ribulose  (cytosol)
   Genes: HMPREF1115_RS10565 or WP_001294269.1

3. 2-dehydro-3-deoxygluconokinase, EC 2.7.1.178, 2.7.1.45
   2-Dehydro-3-deoxy-D-gluconate + ATP → 2-Dehydro-3-deoxy-D-gluconate 6-phosphate + ADP + proton  (cytosol)
   Genes: HMPREF1115_RS10605

4. D ribose aldose ketose isomerase
   D-ribose ⇌ D-ribulose  (cytosol)
   Genes: HMPREF1115_RS03005

5. GDP-L-galactose phosphorylase
   hydrogenphosphate + GDP-L-galactose ⇌ D-galactopyranose 1-phosphate + GDP + proton  (cytosol)
   Genes: WP_001138832.1

6. D-Galactono-1,4-lactone hydroxyacylhydrolase
   gamma-D-Galactonolactone + Water ⇌ D-Galactonate + proton  (cytosol)
   Genes: WP_000163922.1

7. ATP:D-galacturonate 1-phosphotransferase
   ATP + D-Galacturonate ⇌ ADP + D-Galacturonate 1-phosphate  (cytosol)
   Genes: WP_001181376.1

8. lacaldehyde reductase (R-propane-1,2-diol forming), EC 1.1.1.77
   proton + (R)-lactaldehyde + Nicotinamide adenine dinucleotide - reduced ⇌ (R)-propane-1,2-diol + Nicotinamide adenine dinucleotide  (cytosol)
   Genes: WP_000190433.1

9. ATP:D-ribulose-5-phosphate 1-phosphotransferase, EC 2.7.1.19
   ATP + D-ribulose 5-phosphate(2-) ⇌ ADP + proton + D-Ribulose 1,5-bisphosphate  (cytosol)
   Genes: WP_000725968.1 or HMPREF1115_RS04710

10. L-ribulose-5-phosphate 3-epimerase, EC 5.1.3.22, 5.-.-.-
   L-Ribulose 5-phosphate ⇌ L-Xylulose 5-phosphate  (cytosol)
   Genes: 1095741.3.1212_38.peg

11. UDP galactose:undecaprenyl-phosphate galactose phosphotransferase
   Undecaprenyl phosphate + UDP-D-galactose(2-) ⇌ alpha-D-Galactosyl-diphosphoundecaprenol + UMP  (cytosol)
   Genes: HMPREF1115_RS09590

12. xylose isomerase, EC 5.3.1.5
   aldehydo-D-xylose ⇌ D-xylulose  (cytosol)
   Genes: HMPREF1115_RS07075 or WP_000018243.1

Subsystem: Pentose and glucuronate interconversions